Pathway: Histidine metabolism - Marinobacter nauticus VT8
KEGG pathway maq00340
Organism: Marinobacter nauticus VT8 (Prokaryotes > Bacteria > other Gammaproteobacteria > Marinobacter)
Projected from a reference pathway through KEGG orthologs, so not all of it need apply to this organism.
Class: Metabolism > Amino acid metabolism

Histidine biosynthesis, PRPP => histidine (module M00026, complete in this genome):
(1) 5-Phospho-alpha-D-ribose 1-diphosphate <=> 1-(5-Phospho-D-ribosyl)-ATP. 1-(5-Phospho-D-ribosyl)-ATP + Diphosphate <=> ATP + 5-Phospho-alpha-D-ribose 1-diphosphate (R01071, EC 2.4.2.17). Catalysed by ATP phosphoribosyltransferase: Maqu_2702; ATP phosphoribosyltransferase regulatory subunit: Maqu_2765.
(2) 1-(5-Phospho-D-ribosyl)-ATP => Phosphoribosyl-AMP. 1-(5-Phospho-D-ribosyl)-ATP + H2O <=> Phosphoribosyl-AMP + Diphosphate (R04035, EC 3.6.1.31). Catalysed by phosphoribosyl-ATP pyrophosphohydrolase: Maqu_3419.
(3) Phosphoribosyl-AMP => 5-(5-Phospho-D-ribosylaminoformimino)-1-(5-phosphoribosyl)-imidazole-4-carboxamide. Phosphoribosyl-AMP + H2O <=> 5-(5-Phospho-D-ribosylaminoformimino)-1-(5-phosphoribosyl)-imidazole-4-carboxamide (R04037, EC 3.5.4.19). Catalysed by phosphoribosyl-AMP cyclohydrolase: Maqu_3418.
(4) 5-(5-Phospho-D-ribosylaminoformimino)-1-(5-phosphoribosyl)-imidazole-4-carboxamide <=> N-(5'-Phospho-D-1'-ribulosylformimino)-5-amino-1-(5''-phospho-D-ribosyl)-4-imidazolecarboxamide (R04640, EC 5.3.1.16). Catalysed by phosphoribosylformimino-5-aminoimidazole carboxamide ribotide isomerase: Maqu_3171.
(5) N-(5'-Phospho-D-1'-ribulosylformimino)-5-amino-1-(5''-phospho-D-ribosyl)-4-imidazolecarboxamide => D-erythro-1-(Imidazol-4-yl)glycerol 3-phosphate. N-(5'-Phospho-D-1'-ribulosylformimino)-5-amino-1-(5''-phospho-D-ribosyl)-4-imidazolecarboxamide + L-Glutamine <=> D-erythro-1-(Imidazol-4-yl)glycerol 3-phosphate + 1-(5'-Phosphoribosyl)-5-amino-4-imidazolecarboxamide + L-Glutamate (R04558, EC 4.3.2.10). Catalysed by imidazole glycerol-phosphate synthase subunit HisF: Maqu_3170; imidazole glycerol-phosphate synthase subunit HisH: Maqu_3172.
(6) D-erythro-1-(Imidazol-4-yl)glycerol 3-phosphate => 3-(Imidazol-4-yl)-2-oxopropyl phosphate. D-erythro-1-(Imidazol-4-yl)glycerol 3-phosphate <=> 3-(Imidazol-4-yl)-2-oxopropyl phosphate + H2O (R03457, EC 4.2.1.19). Catalysed by imidazoleglycerol-phosphate dehydratase: Maqu_3173.
(7) 3-(Imidazol-4-yl)-2-oxopropyl phosphate <=> L-Histidinol phosphate. L-Histidinol phosphate + 2-Oxoglutarate <=> 3-(Imidazol-4-yl)-2-oxopropyl phosphate + L-Glutamate (R03243, EC 2.6.1.9). Catalysed by histidinol-phosphate aminotransferase: Maqu_1024, Maqu_2700.
(8) L-Histidinol phosphate => L-Histidinol. L-Histidinol phosphate + H2O <=> L-Histidinol + Orthophosphate (R03013, EC 3.1.3.15). Catalysed by histidinol-phosphatase: Maqu_0813.
(9) L-Histidinol => L-Histidinal. L-Histidinol + NAD+ <=> L-Histidinal + NADH + H+ (R03012, EC 1.1.1.23). Catalysed by histidinol dehydrogenase: Maqu_2701.
(10) L-Histidinal => L-Histidine. L-Histidinal + H2O + NAD+ <=> L-Histidine + NADH + H+ (R01163, EC 1.1.1.23). Catalysed by histidinol dehydrogenase: Maqu_2701.

Further reactions:
  L-Glutamate + L-Cysteine => gamma-L-Glutamyl-L-cysteine. ATP + L-Glutamate + L-Cysteine <=> ADP + Orthophosphate + gamma-L-Glutamyl-L-cysteine (R00894, EC 6.3.2.2). Catalysed by glutamate---cysteine ligase: Maqu_0465.
  Imidazole-4-acetaldehyde => Imidazole-4-acetate. Imidazole-4-acetaldehyde + NAD+ + H2O <=> Imidazole-4-acetate + NADH + H+ (R04065, EC 1.2.1.3). Catalysed by aldehyde dehydrogenase (NAD+): Maqu_0438, Maqu_0607.

Modules complete in this genome:
  Histidine biosynthesis, PRPP => histidine (M00026)
